AGORA2 Escherichia coli Xuzhou21: Glutamate metabolism
Organism: Escherichia coli Xuzhou21
13 reactions and 15 genes.

1. glutamate racemase, EC 5.1.1.3
   D-Glutamate ⇌ L-glutamate  (cytosol)
   Genes: 741093.3.4973.peg

2. 4-aminobutyrate transaminase, EC 2.6.1.19
   4-Aminobutanoate + 2-Oxoglutarate ⇌ L-glutamate + Succinic semialdehyde  (cytosol)
   Genes: CDCO157_RS09710 or CDCO157_RS17800

3. L-Alanine Transaminase, EC 2.6.1.2
   2-Oxoglutarate + L-alanine ⇌ L-glutamate + Pyruvate  (cytosol)
   Genes: 741093.3.3156.peg

4. Glutamine Synthetase, EC 6.3.1.2
   ATP + L-glutamate + Ammonium → ADP + L-glutamine + H+ + phosphate  (cytosol)
   Genes: 741093.3.4858_18.peg

5. glutaminase, EC 1.4.1.13, 1.4.7.1, 3.5.1.2, 3.5.1.38, 4.3.3.6, 6.3.4.2, 6.3.5.2, 6.3.5.4, 6.3.5.5
   L-glutamine + H2O → L-glutamate + Ammonium  (cytosol)
   Genes: 741093.3.2097.peg or 741093.3.546.peg

6. Glutamate Decarboxylase, EC 4.1.1.15
   L-glutamate + H+ → 4-Aminobutanoate + CO2  (cytosol)
   Genes: CDCO157_RS10510 or CDCO157_RS22445

7. Glutamate mutase
   L-glutamate ⇌ L-threo-3-Methylaspartate + H+  (cytosol)

8. Methylaspartase
   L-threo-3-Methylaspartate + H+ → Mesaconate + Ammonium  (cytosol)

9. Mesaconate hydratase
   H2O + Mesaconate ⇌ (S)-Citramalate  (cytosol)

10. L-Glutamate:NADP+ oxidoreductase (transaminating), EC 1.4.1.13
   2 L-glutamate + NADP+ ⇌ 2-Oxoglutarate + L-glutamine + H+ + NADPH  (cytosol)
   Genes: (CDCO157_RS17540 or CDCO157_RS20810) and CDCO157_RS20805

11. glutamate synthase (NADH2), EC 1.4.1.13
   2-Oxoglutarate + L-glutamine + H+ + NADH → 2 L-glutamate + NAD+  (cytosol)
   Genes: 741093.3.4125_1.peg or 741093.3.4126_2.peg

12. 1-pyrroline-5-carboxylate dehydrogenase, EC 1.5.1.12
   1-Pyrroline-5-carboxylate + 2 H2O + NAD+ → L-glutamate + H+ + NADH  (cytosol)
   Genes: CDCO157_RS06555

13. 1-pyrroline-5-carboxylate dehydrogenase, EC 1.5.1.12
   L-Glutamate 5-semialdehyde + H2O + NAD+ → L-glutamate + 2 H+ + NADH  (cytosol)
   Genes: CDCO157_RS06555

Genes: CDCO157_RS09710, CDCO157_RS17800, 741093.3.3156.peg, 741093.3.4858_18.peg, CDCO157_RS10510, CDCO157_RS22445, 741093.3.2097.peg, 741093.3.546.peg, CDCO157_RS17540, CDCO157_RS20810, CDCO157_RS20805, 741093.3.4973.peg, 741093.3.4125_1.peg, 741093.3.4126_2.peg, CDCO157_RS06555